methanofuran biosynthesis in Acidaminococcus intestini
Subsystem of . (ModelSEED/MicrobiomeNotebooks), a genome-scale metabolic model of Acidaminococcus intestini. It holds 6 reactions.
The model file names no subsystems; reactions are grouped by the subsystem or pathway that their identifiers have in BiGG, VMH, KEGG or MetaCyc, so a group may be only a fragment of its pathway.

1. rxn43971_c0, EC 4.2.3.153
   2 Glyceraldehyde3-phosphate => (4-formyl-2-furyl)methyl phosphate + 2 H2O + Phosphate  (cytosol)

2. rxn47122_c0, EC 2.6.1.108
   L-Alanine + (4-formyl-2-furyl)methyl phosphate => 2-methylamine-furan phosphate + Pyruvate  (cytosol)

3. rxn48557_c0, EC 2.7.4.31
   ATP + H+ + 2-methylamine-furan phosphate => 5-(aminomethyl)-3-furanmethanol diphosphate + ADP  (cytosol)

4. rxn41725_c0, EC 2.5.1.131
   (2S)-2-azaniumyl-5-{[2-(4-hydroxyphenyl)ethyl]amino}-5-oxopentanoate + 5-(aminomethyl)-3-furanmethanol diphosphate => PPi + H+ + (2S)-2-azaniumyl-5-{[2-(4-{[5-(azaniumylmethyl)furan-3-yl]methoxy}phenyl)ethyl]amino}-5-oxopentanoate  (cytosol)

5. rxn42902_c0
   (2S)-2-azaniumyl-5-{[2-(4-{[5-(azaniumylmethyl)furan-3-yl]methoxy}phenyl)ethyl]amino}-5-oxopentanoate + 2 L-Glutamate => 2 H2O + methanofuran b  (cytosol)

6. rxn47516_c0, EC 6.3.4.24
   ATP + L-Glutamate + Tyramine => (2S)-2-azaniumyl-5-{[2-(4-hydroxyphenyl)ethyl]amino}-5-oxopentanoate + ADP + Phosphate + H+  (cytosol)